One subsystem of AGORA2 Escherichia coli P0299917 5, a genome-scale metabolic model of Escherichia coli P0299917 5, version 2.01: 12 reactions and 7 genes.

1. Cytosine Deaminase, EC 3.5.4.1
   cytosine + H2O + H+ => Ammonium + uracil  (cytosol)
   Genes: ECP02999175_RS23925

2. Pyrimidine-Nucleoside Phosphorylase (Uracil), EC 2.4.2.2, 2.4.2.3
   phosphate + Uridine <=> alpha-D-Ribose 1-phosphate + uracil  (cytosol)
   Genes: ECP02999175_RS05860

3. DUTP Diphosphatase, EC 3.6.1.-, 3.6.1.23, 3.6.1.9
   dUTP + H2O => dUMP + H+ + Diphosphate  (cytosol)
   Genes: ECP02999175_RS07090

4. 5-Nucleotidase (dUMP), EC 3.1.3.5, 3.1.3.89
   dUMP + H2O => Deoxyuridine + phosphate  (cytosol)
   Genes: ECP02999175_RS23180 or ECP02999175_RS11565

5. 5-Methylcytosine aminohydrolase, EC 3.5.4.1
   5-Methylcytosine + H2O + H+ => Ammonium + Thymine  (cytosol)
   Genes: ECP02999175_RS23925

6. Thymidine Phosphorylase, EC 2.4.2.2, 2.4.2.4
   phosphate + Thymidine <=> 2-Deoxy-D-ribose 1-phosphate + Thymine  (cytosol)
   Genes: ECP02999175_RS02900

7. 5-Nucleotidase (UMP), EC 3.1.3.5
   H2O + UMP => phosphate + Uridine  (cytosol)
   Genes: ECP02999175_RS23180

8. 5-Nucleotidase (dCMP), EC 3.1.3.5, 3.1.3.89
   dCMP + H2O => Deoxycytidine + phosphate  (cytosol)
   Genes: ECP02999175_RS23180

9. Deoxycytidine Deaminase, EC 3.5.4.5
   Deoxycytidine + H2O + H+ => Deoxyuridine + Ammonium  (cytosol)
   Genes: ECP02999175_RS14295

10. 5-Nucleotidase (CMP), EC 3.1.3.5, 3.1.3.91
   CMP + H2O => Cytidine + phosphate  (cytosol)
   Genes: ECP02999175_RS23180

11. Cytidine Deaminase, EC 3.5.4.5
   Cytidine + H2O + H+ => Ammonium + Uridine  (cytosol)
   Genes: ECP02999175_RS14295

12. 5-Nucleotidase (dTMP), EC 3.1.3.35, 3.1.3.5, 3.1.3.89
   dTMP + H2O => phosphate + Thymidine  (cytosol)
   Genes: ECP02999175_RS23180

Genes: ECP02999175_RS23925, ECP02999175_RS14295, ECP02999175_RS07090, ECP02999175_RS23180, ECP02999175_RS11565, ECP02999175_RS05860, ECP02999175_RS02900

Subsystem: Pyrimidine catabolism